Cardiolipin Biosynthesis CL(20:4(5Z,8Z,11Z,14Z)/14:0/18:0/20:4(5Z,8Z,11Z,14Z)) (SMP0229210)

Organism: Homo sapiens
Category: Metabolite Pathway / Metabolic

Summary:
Cardiolipin (CL) is an important component of the inner mitochondrial membrane where it constitutes about 20% of the total lipid composition. It is essential for the optimal function of numerous enzymes that are involved in mitochondrial energy metabolism (Wikipedia). Cardiolipin biosynthesis occurs mainly in the mitochondria, but there also exists an alternative synthesis route for CDP-diacylglycerol that takes place in the endoplasmic reticulum. This second route may supplement this pathway. All membrane-localized enzymes are coloured dark green in the image. First, dihydroxyacetone phosphate (or glycerone phosphate) from glycolysis is used by the cytosolic enzyme glycerol-3-phosphate dehydrogenase [NAD(+)] to synthesize sn-glycerol 3-phosphate. Second, the mitochondrial outer membrane enzyme glycerol-3-phosphate acyltransferase esterifies an acyl-group to the sn-1 position of sn-glycerol 3-phosphate to form 1-acyl-sn-glycerol 3-phosphate (lysophosphatidic acid or LPA). Third, the enzyme 1-acyl-sn-glycerol-3-phosphate acyltransferase converts LPA into phosphatidic acid (PA or 1,2-diacyl-sn-glycerol 3-phosphate) by esterifying an acyl-group to the sn-2 position of the glycerol backbone. PA is then transferred to the inner mitochondrial membrane to continue cardiolipin synthesis. Fourth, magnesium-dependent phosphatidate cytidylyltransferase catalyzes the conversion of PA into CDP-diacylglycerol. Fifth, CDP-diacylglycerol--glycerol-3-phosphate 3-phosphatidyltransferase synthesizes phosphatidylglycerophosphate (PGP). Sixth, phosphatidylglycerophosphatase and protein-tyrosine phosphatase dephosphorylates PGP to form phosphatidylglycerol (PG). Last, cardiolipin synthase catalyzes the synthesis of cardiolipin by transferring a phosphatidyl group from a second CDP-diacylglycerol to PG. It requires a divalent metal cation cofactor.

Reactions among these elements:
1. Dihydroxyacetone phosphate + NADH => Glycerol 3-phosphate + NAD; catalyst: Glycerol-3-phosphate dehydrogenase [NAD(+)], cytoplasmic (GPD1)
2. Arachidonyl-CoA + Glycerol 3-phosphate => Coenzyme A + LysoPA(20:4(5Z,8Z,11Z,14Z)/0:0); catalyst: Glycerol-3-phosphate acyltransferase (GPAM)

Proteins:
Glycerol-3-phosphate dehydrogenase [NAD(+)], cytoplasmic (GPD1, P21695); 1-Acyl-sn-glycerol-3-phosphate acyltransferase epsilon (AGPAT5, Q9NUQ2); Phosphatidate cytidylyltransferase 2 (CDS2, O95674); CDP-diacylglycerol--glycerol-3-phosphate 3-phosphatidyltransferase, mitochondrial (PGS1, Q32NB8); Phosphatidylglycerophosphatase and protein-tyrosine phosphatase 1 (PTPMT1, Q8WUK0); Cardiolipin synthase (CRLS1, Q9UJA2); Glycerol-3-phosphate acyltransferase

Genes in the diagram:
GPAM

Metabolites:
Arachidonyl-CoA; CDP-DG(18:0/20:4(5Z,8Z,11Z,14Z)); Coenzyme A; Cytidine monophosphate; Cytidine triphosphate; Dihydroxyacetone phosphate; Glycerol 3-phosphate; Hydrogen Ion; LysoPA(20:4(5Z,8Z,11Z,14Z)/0:0); NAD; NADH; PA(20:4(5Z,8Z,11Z,14Z)/14:0); PG(16:0/16:0); Phosphate; Pyrophosphate; Tetradecanoyl-CoA ; Water

References:
PMID 16678169, PMID 21173190, PMID 22409430, PMID 16460752, PMID 24549054, PMID 7772607, PMID 14702039, PMID 17974005